Reactions with no subsystem in an organism or community that the file does not name (part 3 of 5)
Subsystem of bin_018 (David-Lee86/min-com-choc), a genome-scale metabolic model of an organism or community that the file does not name. It holds 794 reactions and 699 genes.

323. RXN-19369
   2 ATP + 2 cob(II)alamin-[CblC-CblD complex] + a [reduced flavoprotein] + 2 an apo-methylmalonyl-CoA mutase => 2 adenosylcobalamin-[methylmalonyl-CoA mutase] + 2 triphosphate + an [oxidized flavoprotein] + 2 a [cyanocobalamin reductase CblC] + 2 a [cobalamin trafficking protein CblD]  (cytosol)
   Genes: (bin_018_contig24_6655_7263_+) or (bin_018_contig14_1_507_+)

324. RXN-19561
   S-ethyl-L-cysteine => 2-aminoprop-2-enoate + ethanethiol  (cytosol)

325. RXN-19364
   adenosylcob(III)alamin-[corrinoid adenosyltranferase] + an apo-methylmalonyl-CoA mutase + H+ => adenosylcobalamin-[methylmalonyl-CoA mutase] + a  (cytosol)

326. Selenocystathionine L-homocysteine-lyase (deaminating)
   L-selenocystathionine + H2O => seleno-L-homocysteine + pyruvate + ammonium  (cytosol)
   Genes: (bin_018_contig28_12540_12809_-) or (bin_018_contig28_11614_11946_-) or (bin_018_contig28_12154_12393_-)

327. RXN-12730
   seleno-L-homocysteine + 5-methyltetrahydropteroyl tri-L-glutamate => L-selenomethionine + tetrahydropteroyl tri-L-glutamate  (cytosol)
   Genes: bin_018_contig95_7764_8792_+

328. RXN-17678
   a (2R,3R)-dihydroflavonol + NADPH + H+ => a (2R,3S,4S)-leucoanthocyanidin + NADP+  (cytosol)
   Genes: bin_018_contig91_40162_41232_+

329. RXN-15137
   L-selenocystathionine => 2-aminoprop-2-enoate + seleno-L-homocysteine  (cytosol)

330. RXN-19552
   S-(4-hydroxy-3-methylbutan-2-yl)-L-cysteine + H2O => 2-methyl-3-sulfanylbutan-1-ol + pyruvate + ammonium  (cytosol)
   Genes: (bin_018_contig28_12540_12809_-) or (bin_018_contig28_11614_11946_-) or (bin_018_contig28_12154_12393_-)

331. RXN-14986
   3-ethylmalate + NAD+ => 2-oxovalerate + CO2 + NADH  (cytosol)
   Genes: (bin_018_contig108_5837_6067_-) or (bin_018_contig108_6686_6973_-) or (bin_018_contig108_6430_6663_-)

332. RXN-14985
   2-oxovalerate + H+ <=> 1-butanal + CO2  (cytosol)
   Genes: (bin_018_contig65_7061_7399_+) or (bin_018_contig65_6770_6913_+) or (bin_018_contig65_6588_6755_+) or (bin_018_contig65_5877_6506_+)

333. RXN-19551
   S-(4-hydroxy-3-methylbutan-2-yl)-L-cysteine => 2-aminoprop-2-enoate + 2-methyl-3-sulfanylbutan-1-ol  (cytosol)

334. RXN-18210
   3-ethylmalate + NAD+ <=> 3-ethyl-2-oxosuccinate + NADH + H+  (cytosol)

335. RXN-18211
   3-ethyl-2-oxosuccinate + H+ => 2-oxovalerate + CO2  (cytosol)

336. RXN-18212
   L-djenkolate + H2O => S-(sulfanylmethyl)-L-cysteine + pyruvate + ammonium  (cytosol)
   Genes: (bin_018_contig28_12540_12809_-) or (bin_018_contig28_11614_11946_-) or (bin_018_contig28_12154_12393_-)

337. RXN-6380
   UDP-N-acetyl-α-D-glucosamine + trans,octacis-decaprenyl phosphate <=> N-acetyl-α-D-glucosaminyl-diphospho-trans,octacis-decaprenol + UMP  (cytosol)
   Genes: bin_018_contig170_19966_20277_+

338. RXN-19582
   L-djenkolate => S-(sulfanylmethyl)-L-cysteine + 2-aminoprop-2-enoate  (cytosol)

339. RXN-19558
   S-(4-oxo-2-methylpentan-2-yl)-L-cysteine + H2O => 4-methyl-4-sulfanylpentan-2-one + pyruvate + ammonium  (cytosol)
   Genes: (bin_018_contig28_12540_12809_-) or (bin_018_contig28_11614_11946_-) or (bin_018_contig28_12154_12393_-)

340. RXN-19557
   S-(4-oxo-2-methylpentan-2-yl)-L-cysteine => 2-aminoprop-2-enoate + 4-methyl-4-sulfanylpentan-2-one  (cytosol)

341. UDP-N-acetylglucosamine:undecaprenylphosphate N-acetylglucosamine -1-phosphate transferase
   UDP-N-acetyl-α-D-glucosamine + di-trans,octa-cis-undecaprenyl phosphate => α-D-GlcNAc-PP-Und + UMP  (cytosol)
   Genes: bin_018_contig170_19966_20277_+

342. RXN-18771
   GDP-α-D-mannose + α-D-GlcNAc-PP-Und => α-D-Man-(1→3)-α-D-GlcNAc-PP-undecaprenol + GDP + H+  (cytosol)
   Genes: (bin_018_contig162_1490_2110_+) or (bin_018_contig162_2103_2300_+)

343. UDP-N-acetyl-D-mannosamine:N-acetyl-beta-D-
   UDP-N-acetyl-α-D-mannosamine + α-D-GlcNAc-PP-Und => β-D-ManNAc-(1→4)-α-D-GlcNAc-PP-Und + UDP + H+  (cytosol)
   Genes: bin_018_contig161_32682_32951_+

344. rxn04456
   H+ + (S)-2-oxo-4-hydroxy-4-carboxy-5-ureidoimidazoline <=> (S)-(+)-allantoin + CO2  (cytosol)
   Genes: bin_018_contig91_11508_12032_-

345. 16S rRNA (cytosine1402-N4)-methyltransferase
   S-adenosyl-L-methionine + a cytidine1402 in 16S rRNA => S-adenosyl-L-homocysteine + an N4-methylcytidine1402 in 16S rRNA + H+  (cytosol)
   Genes: bin_018_contig90_3274_3789_-

346. 16S rRNA (adenine1518-N6/adenine1519-N6)-dimethyltransferase
   4 S-adenosyl-L-methionine + adenine1518/adenine1519 in 16S rRNA => N6-dimethyladenine1518/N6-dimethyladenine1519in 16S rRNA + 4 S-adenosyl-L-homocysteine + 4 H+  (cytosol)
   Genes: bin_018_contig87_7834_8574_-

347. 3-methyladenine DNA glycosylase I
   an N3-methyladenine in DNA + H2O => a DNA containing an apurinic/apyrimidinic site + 3-methyladenine  (cytosol)
   Genes: bin_018_contig87_7263_7811_-

348. D-Mannitol:NAD+ 2-oxidoreductase
   NAD+ + D-mannitol => keto-D-fructose + NADH + H+  (cytosol)
   Genes: (bin_018_contig78_14971_15567_-) or (bin_018_contig78_14065_14745_-) or (bin_018_contig16_8105_9616_+)

349. RXN-14515
   keto-D-fructose => β-D-fructofuranose  (cytosol)

350. RXN-20900
   keto-D-fructose + L-lysine => N6-(D-glucosyl)-L-lysine + H2O  (cytosol)

351. beta-fructofuranosidase
   a β-D-fructofuranoside + H2O => β-D-fructofuranose + a glycoside  (cytosol)
   Genes: bin_018_contig200_2320_2727_-

352. cis-cyclopropane-Δ19-37-hydroxy-38-methyl-C57:1-[acp] synthase
   S-adenosyl-L-methionine + a cis-delta19-37-methoxy-38-methyl-C57:1-[acp] => a cis-methoxy-C59-meroacyl-[acp] + S-adenosyl-L-homocysteine + H+  (cytosol)
   Genes: (bin_018_contig87_5978_6292_+) or (bin_018_contig87_6304_6858_+)

353. RXN-7421
   S-adenosyl-L-methionine + a [phospholipid]-oleate => a [phospholipid]-9,10-methyleneoctadecanoate + S-adenosyl-L-homocysteine + H+  (cytosol)
   Genes: (bin_018_contig87_5978_6292_+) or (bin_018_contig87_6304_6858_+)

354. D-glucitol:NADP+ oxidoreductase
   D-sorbitol + NADP+ <=> keto-L-sorbose + NADPH + H+  (cytosol)
   Genes: bin_018_contig16_8105_9616_+

355. RXN-14811
   keto-L-sorbose <=> L-sorbopyranose  (cytosol)

356. RXN1G01-65
   S-adenosyl-L-methionine + a [phospholipid]-palmitoleate => a [phospholipid]-8-(2-hexylcyclopropyl)octanoate + S-adenosyl-L-homocysteine + H+  (cytosol)
   Genes: (bin_018_contig87_5978_6292_+) or (bin_018_contig87_6304_6858_+)

357. cis-Δ21-39-hydroxy-40-methyl-C59:1-[acp] reductase
   S-adenosyl-L-methionine + a cis-delta21-39-oxo-40-methyl-C59:1-[acp] => a cis-keto-C60-meroacyl-[acp] + S-adenosyl-L-homocysteine + H+  (cytosol)
   Genes: (bin_018_contig87_5978_6292_+) or (bin_018_contig87_6304_6858_+)

358. Deoxyadenosine aminohydrolase
   2'-deoxyadenosine + H2O + H+ => 2'-deoxyinosine + ammonium  (cytosol)
   Genes: (bin_018_contig180_12898_13818_+) or (bin_018_contig16_15924_16685_+) or (bin_018_contig185_19818_20564_-) or (bin_018_contig16_16771_17001_+) or (bin_018_contig16_14843_15895_+) or (bin_018_contig185_19510_19749_-)

359. RXN-22627
   2'-deoxyguanosine + hypoxanthine <=> 2'-deoxyinosine + guanine  (cytosol)
   Genes: bin_018_contig189_12617_13216_+

360. RXN-22630
   2'-deoxyinosine + thymine <=> thymidine + hypoxanthine  (cytosol)
   Genes: bin_018_contig189_12617_13216_+

361. RXN-8751
   hypoxanthine + H2O + NAD+ <=> 6,8-dihydroxypurine + NADH + H+  (cytosol)
   Genes: (bin_018_contig172_10738_12201_+) or (bin_018_contig122_3816_4169_-) or (bin_018_contig172_12194_14521_+) or (bin_018_contig122_3581_3775_-)

362. RXN-8752
   6,8-dihydroxypurine + H2O + NAD+ => urate + NADH + H+  (cytosol)
   Genes: (bin_018_contig172_10738_12201_+) or (bin_018_contig122_3816_4169_-) or (bin_018_contig172_12194_14521_+) or (bin_018_contig122_3581_3775_-)

363. 8-oxoguanine aminohydrolase
   H+ + 7,8-dihydro-8-oxoguanine + H2O <=> urate + ammonium  (cytosol)
   Genes: (bin_018_contig72_6938_7147_-) or (bin_018_contig72_6152_6520_-) or (bin_018_contig72_5917_6105_-) or (bin_018_contig201_15874_16242_+) or (bin_018_contig72_6585_6962_-) or (bin_018_contig201_16258_16653_+)

364. rxn02265
   preuroporphyrinogen => uroporphyrinogen-I + H2O  (cytosol)

365. Uroporphyrinogen I carboxy-lyase
   uroporphyrinogen-I + 4 H+ => coproporphyrinogen I + 4 CO2  (cytosol)
   Genes: (bin_018_contig200_29510_29788_-) or (bin_018_contig200_29700_30575_-)

366. RXN-12754
   NADH + H2O => (R)-NADHX  (cytosol)

367. GTP phosphohydrolase (vesicle-releasing)
   GTP + H2O => H+ + GDP + phosphate  (cytosol)
   Genes: (bin_018_contig108_11464_11829_-) or (bin_018_contig108_11094_11471_-) or (bin_018_contig95_3_188_-)

368. 1,4-(1,3,1,4)-beta-D-glucan 4-glucanohydrolase
   cellulose + H2O => 2 a cellodextrin  (cytosol)
   Genes: bin_018_contig83_5851_8919_-

369. RXN-20456
   NADPH + H2O => (R)-NADPHX  (cytosol)

370. (5S,6S)-6-amino-5-hydroxycyclohexane-1,3-diene-1-carboxyate isomerase
   (5S,6S)-6-amino-5-hydroxycyclohexa-1,3-diene-1-carboxylate <=> (1R,6S)-6-amino-5-oxocyclohex-2-ene-1-carboxylate  (cytosol)
   Genes: bin_018_contig16_14467_14814_+

371. ADPribose ribophosphohydrolase
   ADP-D-ribose + H2O => AMP + D-ribofuranose 5-phosphate + 2 H+  (cytosol)
   Genes: bin_018_contig126_4273_4662_-

372. RXN-16765
   NADPH => 1,2-dihydro-β-NADP  (cytosol)

373. 3.4.21.92-RXN
   a protein + H2O => 2 a peptide + 2 H+  (cytosol)
   Genes: (bin_018_contig152_31160_32866_+) or (bin_018_contig125_9964_10374_+)

374. RXN-16992
   D-tagatofuranose 6-phosphate <=> keto-D-tagatose 6-phosphate  (cytosol)

375. L-allo-threonine dehydrogenase
   L-allo-threonine + NADP+ => L-2-amino-3-oxobutanoate + NADPH + H+  (cytosol)

376. L-2-amino-3-oxobutanoate decarboxylation (spontaneous)
   L-2-amino-3-oxobutanoate + H+ => aminoacetone + CO2  (cytosol)

377. rxn03012
   H+ + (S)-2,3,4,5-tetrahydrodipicolinate + H2O <=> L-α-amino-ε-keto-pimelate  (cytosol)

378. RXN-14904
   α-D-ribofuranose <=> β-D-ribofuranose  (cytosol)

379. ribose pyranase
   β-D-ribofuranose <=> aldehydo-D-ribose  (cytosol)

380. RXN-14883
   aldehydo-D-ribose <=> D-ribopyranose  (cytosol)

381. RXN-12541
   2 dioxygen + 2 Fe2+ => 2 superoxide + 2 Fe3+  (cytosol)

382. Methylcatechol 2,3-dioxygenase
   3-methylcatechol + dioxygen => (2Z,4E)-2-hydroxy-6-oxohepta-2,4-dienoate + H+  (cytosol)
   Genes: bin_018_contig148_11651_12460_-

383. L-Histidinol:NAD+ oxidoreductase
   histidinol + 2 NAD+ + H2O => L-histidine + 2 NADH + 3 H+  (cytosol)
   Genes: (bin_018_contig191_2901_3272_-) or (bin_018_contig191_3269_4198_-)

384. Adrenodoxin reductase
   a reduced flavodoxin + NADP+ <=> an oxidized flavodoxin + NADPH + H+  (cytosol)
   Genes: bin_018_contig169_1360_2280_-

385. 2,3-dihydroxybenzenesulfonate 2,3-dioxygenase
   3-sulfocatechol + dioxygen + H2O => (2Z,4E)-2-hydroxyhexa-2,4-dienedioate + sulfite + 3 H+  (cytosol)
   Genes: bin_018_contig148_11651_12460_-

386. RXN-12354
   (2Z,4E)-2-hydroxyhexa-2,4-dienedioate => 4-oxalocrotonate  (cytosol)

387. RXN-8315
   H+ + sulfite <=> hydrogensulfite  (cytosol)

388. RXN-19772
   NADP+ [extracellular] + H+ [extracellular] + 2 e- [cytosol] => NADPH [extracellular]

389. RXN-14501
   aldehydo-D-mannose => β-D-mannopyranose  (cytosol)

390. dGTP triphosphohydrolase
   H2O + dGTP => H+ + triphosphate + 2'-deoxyguanosine  (cytosol)
   Genes: bin_018_contig169_13408_14571_-

391. IPP transferase
   prenyl diphosphate + an adenosine37 in tRNA => N6-(3-methylbut-2-en-1-yl)-adenosine37 in tRNA + diphosphate  (cytosol)
   Genes: bin_018_contig7_8315_9160_+

392. DIENELACHYDRO-RXN
   2-chloro-trans-dienelactone + H2O => 2-chloromaleylacetate + H+  (cytosol)
   Genes: (bin_018_contig78_13240_13986_-) or (bin_018_contig104_5097_5240_+)

393. ATP-dependent HslV-HslU proteinase
   a protein + ATP + H2O => 2 a peptide + ADP + phosphate  (cytosol)
   Genes: (bin_018_contig26_36076_36321_-) or (bin_018_contig26_35828_36025_-)

394. L-threonine ammonia-lyase
   L-threonine => 2-oxobutanoate + ammonium  (cytosol)
   Genes: bin_018_contig125_3504_3869_+

395. L-O-Phosphoserine phosphohydrolase
   L(or D)-O-phosphoserine + H2O + H+ => D-or-L-serine + phosphate  (cytosol)
   Genes: bin_018_contig7_7449_8105_-

396. Inosine 5'-monophosphate phosphohydrolase
   IMP + H2O => inosine + phosphate  (cytosol)

397. Inosine ribohydrolase
   inosine + H2O => D-ribofuranose + hypoxanthine  (cytosol)

398. RXN-18364
   (2Z,4Z)-2-chloro-3-hydroxyhexa-2,4-dienedioate <=> 5-chloromaleylacetate  (cytosol)

399. protoheme transport via ABC system
   heme b [extracellular] + ATP [cytosol] + H2O [cytosol] <=> heme b [cytosol] + ADP [cytosol] + phosphate [cytosol] + H+ [cytosol]
   Genes: (bin_018_contig178_731_1354_-) or (bin_018_contig168_19327_19737_+) or (bin_018_contig168_18196_18537_+) or (bin_018_contig168_18530_19321_+)

400. RXN-22723
   β-D-tagatopyranose <=> keto-D-tagatose  (cytosol)

401. RXN-14810
   D-tagatofuranose <=> keto-D-tagatose  (cytosol)

402. 2,5-diamino-6-(5-phosphoribitylamino)pyrimidin-4(3H)-one deaminase
   H+ + 2,5-diamino-6-(5-phospho-D-ribitylamino)pyrimidin-4(3H)-one + H2O <=> 5-amino-6-(5-phospho-D-ribitylamino)uracil + ammonium  (cytosol)
   Genes: bin_018_contig191_20229_20729_-

403. RXN-16001
   L-allo-threonine + NADP+ => aminoacetone + CO2 + NADPH  (cytosol)
   Genes: bin_018_contig146_5579_6121_-

404. Heme-ABC transport
   protoheme [extracellular] + ATP [cytosol] + H2O [cytosol] <=> protoheme [cytosol] + phosphate [cytosol] + ADP [cytosol] + H+ [cytosol]
   Genes: (bin_018_contig178_731_1354_-) or (bin_018_contig168_19327_19737_+) or (bin_018_contig168_18196_18537_+) or (bin_018_contig168_18530_19321_+)

405. Phenylpyruvate keto-enol-isomerase
   3-phenyl-2-oxopropanoate <=> enol-phenylpyruvate  (cytosol)

406. RXN-20459
   S-adenosyl-L-methionine <=> (R)-S-adenosyl-L-methionine  (cytosol)

407. RXN-22285
   hydrogen selenide <=> selenide + 2 H+  (cytosol)

408. rxn02746
   3-hydroxy-cis,cis-muconate <=> 2-maleylacetate  (cytosol)

409. RXN-18031
   carbonic acid <=> hydrogencarbonate + H+  (cytosol)

410. rxn07456
   2 ATP + hydrogencarbonate + ammonia => 2 ADP + phosphate + carbamoyl phosphate + H+  (cytosol)

411. RXN-17753
   carbamoyl phosphate => cyanate + phosphate + H+  (cytosol)

412. RXN-16909
   hydrogencarbonate + ATP => carboxyphosphate + ADP  (cytosol)

413. RXN-22736
   carboxyphosphate + ammonia => carbamate + phosphate + H+  (cytosol)

414. RXN-18032
   hydrogencarbonate <=> carbonate + H+  (cytosol)

415. Acetyl-CoA:carbon-dioxide ligase (ADP-forming)
   ATP + acetyl-CoA + hydrogencarbonate => ADP + phosphate + malonyl-CoA + H+  (cytosol)
   Genes: (bin_018_contig120_10722_10868_-) or (bin_018_contig174_12418_12774_-) or (bin_018_contig174_12832_13572_-) or (bin_018_contig120_10189_10434_-) or (bin_018_contig120_9886_10047_-) or (bin_018_contig183_11404_12273_+)

416. RXN185E-16
   an [MbtD non-ribosomal peptide synthase] + malonyl-CoA => CoA + a malonyl-[MbtD non-ribosomal peptide synthase]  (cytosol)
   Genes: (bin_018_contig196_8450_8944_-) or (bin_018_contig196_8973_9269_-)

417. RXN-20482
   malonyl-CoA + a holo [BryP acyl-carrier protein] => CoA + a malonyl-[BryP acyl-carrier protein]  (cytosol)
   Genes: (bin_018_contig196_8450_8944_-) or (bin_018_contig196_8973_9269_-)

418. RXN-20490
   malonyl-CoA + a holo [PedD acyl-carrier protein] => CoA + a malonyl-[PedD acyl-carrier protein]  (cytosol)
   Genes: (bin_018_contig196_8450_8944_-) or (bin_018_contig196_8973_9269_-)

419. RXN-20481
   malonyl-CoA + a holo [BryU acyl-carrier protein] => CoA + a malonyl-[BryU acyl-carrier protein]  (cytosol)
   Genes: (bin_018_contig196_8450_8944_-) or (bin_018_contig196_8973_9269_-)

420. RXN-20498
   malonyl-CoA + a holo [PedN acyl-carrier protein] => CoA + a malonyl[PedN acyl-carrier protein]  (cytosol)
   Genes: (bin_018_contig196_8450_8944_-) or (bin_018_contig196_8973_9269_-)

421. Carbonic acid hydro-lyase
   hydrogencarbonate + H+ <=> CO2 + H2O  (cytosol)
   Genes: bin_018_contig120_19469_19708_+

422. RXN-22388
   dihydrogen phosphate <=> phosphate + H+  (cytosol)

423. rxn11596
   4-imidazolone-5-propanoate + H2O => formyl-L-isoglutamine  (cytosol)

424. RXN-7592
   formyl-L-isoglutamine + H2O => L-isoglutamine + formate  (cytosol)

425. N-formyl-L-methionylaminoacyl-tRNA amidohydrolase
   H2O + an N-formyl-L-methionylaminoacyl-tRNA => a L-methionylaminoacyl-tRNA + formate  (cytosol)
   Genes: (bin_018_contig168_10866_11087_-) or (bin_018_contig168_10604_10861_-) or (bin_018_contig36_3204_3731_+)

426. RXN-11811
   ammonia + H+ <=> ammonium  (cytosol)

427. RXN-22711
   chorismate + ammonia + H+ => (2S)-2-amino-4-deoxy-chorismate + H2O  (cytosol)

428. RXN-22729
   (2S)-2-amino-4-deoxy-chorismate => anthranilate + pyruvate + H+  (cytosol)

429. RXN-22439
   (2S)-2-amino-4-deoxy-chorismate + ammonia => 4-amino-4-deoxychorismate + ammonia  (cytosol)

430. ATP phosphohydrolase (protein-secreting)
   wound RNA + ATP + H2O => an unwound RNA + ADP + phosphate + H+  (cytosol)
   Genes: (bin_018_contig76_24214_24762_-) or (bin_018_contig62_2282_2707_+) or (bin_018_contig62_1463_2134_+) or (bin_018_contig169_2498_4981_+) or (bin_018_contig41_7896_8162_+) or (bin_018_contig76_24847_25194_-) or (bin_018_contig41_7425_7844_+) or (bin_018_contig189_22595_23107_+) or (bin_018_contig76_22798_23850_-) or (bin_018_contig62_2832_3383_+) or (bin_018_contig189_22367_22522_+) or (bin_018_contig189_21876_22250_+) or (bin_018_contig146_2707_4521_+) or (bin_018_contig62_787_1407_+)

431. RXN0-6998
   S-adenosyl-L-methionine + adenine2030 in 23S rRNA => an N6-methyladenine2030 in 23S rRNA + S-adenosyl-L-homocysteine + H+  (cytosol)
   Genes: bin_018_contig166_7716_8363_-

432. RXN-14812
   keto-D-fructose 6-phosphate <=> β-D-fructofuranose 6-phosphate  (cytosol)

433. 23S rRNA (adenine2503-C2)-methyltransferase
   2 S-adenosyl-L-methionine + adenine2503 in 23S rRNA + 2 a reduced [2Fe-2S] ferredoxin => S-adenosyl-L-homocysteine + L-methionine + 5'-deoxyadenosine + a 2-methyladenine2503 in 23S rRNA + 2 an oxidized [2Fe-2S] ferredoxin  (cytosol)
   Genes: (bin_018_contig26_20001_20270_+) or (bin_018_contig26_19058_20020_+)

434. RXN-7282
   2-oxopent-4-enoate <=> (2Z)-2-hydroxypenta-2,4-dienoate  (cytosol)

435. RXN-13459
   (2Z)-2-hydroxypenta-2,4-dienoate <=> (3E)-2-oxopent-3-enoate  (cytosol)

436. 16S rRNA (cytidine1409-2'-O)-methyltransferase
   S-adenosyl-L-methionine + a cytidine1409 in 16S rRNA => S-adenosyl-L-homocysteine + a 2'-O-methylcytidine1409 in 16S rRNA + H+  (cytosol)
   Genes: bin_018_contig26_17174_17629_+

437. 23S rRNA (cytidine1920-2'-O)-methyltransferase
   S-adenosyl-L-methionine + a cytidine1920 in 23S rRNA => a 2'-O-methylcytidine1920 in 23S rRNA + S-adenosyl-L-homocysteine + H+  (cytosol)
   Genes: bin_018_contig26_17174_17629_+

438. dCTP aminohydrolase
   H+ + H2O + dCTP => ammonium + dUTP  (cytosol)
   Genes: bin_018_contig78_10301_10852_+

439. S-Adenosyl-L-methionine:uroporphyrin-III C-methyltransferase
   2 S-adenosyl-L-methionine + uroporphyrinogen-III => 2 S-adenosyl-L-homocysteine + precorrin-2 + H+  (cytosol)
   Genes: (bin_018_contig166_10734_11318_+) or (bin_018_contig177_223_486_+)

440. RXN-14500
   aldehydo-D-mannose <=> D-Mannose  (cytosol)

441. alpha-D-Glucose 6-phosphate ketol-isomerase
   α-D-glucose 6-phosphate <=> β-D-glucose 6-phosphate  (cytosol)

442. RXN-22713
   chorismate + ammonia + H+ => 4-amino-4-deoxychorismate + H2O  (cytosol)

443. ATP:sedoheptulose 7-phosphate
   ATP + D-sedoheptulose => ADP + D-sedoheptulose 1-phosphate + H+  (cytosol)
   Genes: bin_018_contig145_1199_1813_-

444. RXN-21526
   a holo-[hydroxymethylbilane synthase] + porphobilinogen => a holo [hydroxymethylbilane synthase] ES intermediate + ammonium  (cytosol)

445. RXN-21527
   a holo [hydroxymethylbilane synthase] ES intermediate + porphobilinogen => a [hydroxymethylbilane synthase] ES2 intermediate + ammonium  (cytosol)

446. RXN-13460
   (S)-4-hydroxy-2-oxopentanoate => (2Z)-2,4-dihydroxypent-2-enoate  (cytosol)

447. RXN-15651
   2-oxoglutaramate => 2-hydroxy-5-oxoproline  (cytosol)

448. RXN-22287
   hydrosulfide <=> S2- + H+  (cytosol)

449. RXN-12539
   4-(methylsulfanyl)-2-oxobutanoate + hydroxyl radical => ethene + methanethiol + 2 CO2  (cytosol)

450. Glycerophosphodiester phosphodiesterase (Glycerophosphoserine)
   glycerophosphoserine + H2O => sn-glycerol 3-phosphate + L-serine + H+  (cytosol)
   Genes: bin_018_contig105_8217_8549_+

451. RXN0-2161
   a tRNAsec + L-serine + ATP => an L-seryl-[tRNAsec] + diphosphate + AMP  (cytosol)
   Genes: (bin_018_contig169_6422_7585_-) or (bin_018_contig169_7407_7685_-)

452. L-serine ammonia-lyase
   L-serine => pyruvate + ammonium  (cytosol)
   Genes: (bin_018_contig162_12259_12480_-) or (bin_018_contig162_11790_12149_-) or (bin_018_contig162_11564_11689_-)

453. L-Serine hydro-lyase (adding indoleglycerol-phosphate)
   (1S,2R)-1-C-(indol-3-yl)glycerol 3-phosphate + L-serine => L-tryptophan + H2O + D-glyceraldehyde 3-phosphate  (cytosol)
   Genes: (bin_018_contig183_9260_9688_+) or (bin_018_contig183_10069_10494_+) or (bin_018_contig183_9801_9953_+)

454. Palmitoyl-CoA:L-serine C-palmitoyltransferase (decarboxylating)
   palmitoyl-CoA + L-serine + H+ => 3-dehydrosphinganine + CO2 + CoA  (cytosol)
   Genes: (bin_018_contig17_1555_2370_+) or (bin_018_contig17_2367_2660_+)

455. RXN-20396
   stearoyl-CoA + L-serine + H+ => C20 3-dehydrosphinganine + CO2 + CoA  (cytosol)
   Genes: (bin_018_contig17_1555_2370_+) or (bin_018_contig17_2367_2660_+)

456. RXN-18694
   cyclic pyranopterin phosphate + 2 a thiocarboxylated [SAMP] C-terminal glycine + H2O => 2 a [SAMP] C-terminal glycine + molybdopterin + 4 H+  (cytosol)
   Genes: bin_018_contig122_8809_9309_+

457. RXN-21601
   MoO2-molybdopterin cofactor + molybdopterin + 2 GTP + 3 H+ => bis(guanylyl molybdopterin) cofactor + 2 diphosphate + H2O  (cytosol)
   Genes: bin_018_contig122_8063_8812_+

458. 5-amino-4-imidazolecarboxamide phosphoribosyltransferase
   5-amino-4-imidazolecarboxyamide + 5-phospho-α-D-ribose 1-diphosphate => 5-amino-1-(5-phospho-D-ribosyl)imidazole-4-carboxamide + diphosphate  (cytosol)
   Genes: bin_018_contig76_26153_26647_-

459. RXN-20457
   NADPH + H2O => (S)-NADPHX  (cytosol)

460. Glycerophosphodiester phosphodiesterase (Glycerophosphoglycerol)
   glycerophosphoglycerol + H2O => glycerol + sn-glycerol 3-phosphate + H+  (cytosol)
   Genes: bin_018_contig105_8217_8549_+

461. CbiB
   ATP + adenosylcobyrate + (R)-1-aminopropan-2-ol => H+ + ADP + phosphate + adenosylcobinamide  (cytosol)
   Genes: (bin_018_contig24_9171_9731_-) or (bin_018_contig24_8740_8934_-)

462. glycerophosphorylethanolamine phosphodiesterase
   sn-glycero-3-phosphoethanolamine + H2O => sn-glycerol 3-phosphate + ethanolamine + H+  (cytosol)
   Genes: bin_018_contig105_8217_8549_+

463. RXN-19022
   γ-L-glutamyl 5-phosphate => 5-oxo-L-proline + phosphate + H+  (cytosol)

464. RXN-12753
   NADH + H2O => (S)-NADHX  (cytosol)

465. RXN-20556
   sn-glycero-3-phospho-N-(arachidonoyl)ethanolamine + H2O => anandamide + sn-glycerol 3-phosphate + H+  (cytosol)
   Genes: bin_018_contig105_8217_8549_+

466. RXN-17752
   3-oxo-5,6-didehydrosuberyl-CoA semialdehyde => 2-hydroxycyclohepta-1,4,6-triene-1-carboxyl-CoA + H2O  (cytosol)

467. vectoral H+ export
   4 H+ [cytosol] => 4 H+ [extracellular]

468. RXN-18392
   2-dehydro-3-deoxy-D-octonate <=> 3-deoxy-α-D-manno-2-octulosonate  (cytosol)

469. Adenosine 3',5'-phosphate 5'-nucleotidohydrolase
   a nucleoside cyclic 3',5'-monophosphate + H2O => a nucleoside 5'-monophosphate + H+  (cytosol)
   Genes: bin_018_contig190_7042_7308_+

470. RXN-14473
   a nucleoside 5'-monophosphate + H2O => a nucleoside + phosphate  (cytosol)
   Genes: (bin_018_contig162_9631_9939_+) or (bin_018_contig200_63878_64171_+)

471. 3.4.11.1-RXN
   a peptide with an N-terminal Xaa-L-proline + H2O => a proteinogenic amino acid + a peptide with an N-terminal L-proline + H+  (cytosol)
   Genes: (bin_018_contig48_7794_8048_-) or (bin_018_contig48_7387_7620_-) or (bin_018_contig189_2_712_+) or (bin_018_contig62_3_425_-) or (bin_018_contig48_7212_7415_-) or (bin_018_contig189_682_1068_+) or (bin_018_contig62_586_768_-) or (bin_018_contig48_6872_7096_-)

472. 3',5'-cyclic-GMP phosphodiesterase
   cyclic-GMP + H2O => H+ + GMP  (cytosol)
   Genes: bin_018_contig190_7042_7308_+

473. Xanthosine-5'-phosphate:ammonia ligase (AMP-forming)
   XMP + ammonia + ATP <=> GMP + AMP + diphosphate + H+  (cytosol)

474. 3.4.11.1-RXN
   a peptide with an N-terminal Xaa-L-proline + H2O => a proteinogenic amino acid + a peptide with an N-terminal L-proline + H+  (cytosol)
   Genes: (bin_018_contig189_682_1068_+) or (bin_018_contig189_2_712_+)

475. S-adenosyl-L-methionine:cobalt-factor-II C20-methyltransferase
   S-adenosyl-L-methionine + cobalt-precorrin-2 => S-adenosyl-L-homocysteine + cobalt-precorrin-3  (cytosol)
   Genes: bin_018_contig24_3_170_+

476. RXN-16427
   MoO2-molybdopterin cofactor + ATP + H+ => adenylyl molybdenum cofactor + diphosphate  (cytosol)
   Genes: bin_018_contig122_8063_8812_+

477. (2S,3R)-aldose dehydrogenase
   a D-threo-aldose + NAD+ <=> a (2S,3R)-aldono-1,5-lactone + NADH + H+  (cytosol)
   Genes: bin_018_contig140_7621_8643_+

478. RXN-20718
   β-citryl-L-glutamine + H2O => L-glutamine + citrate  (cytosol)
   Genes: (bin_018_contig189_10650_10982_+) or (bin_018_contig77_4991_5839_-) or (bin_018_contig189_10065_10568_+)

479. aconitate hydratase, putative / citrate hydro-lyase/aconitase, putative
   citrate <=> D-threo-isocitrate  (cytosol)
   Genes: (bin_018_contig144_5180_5587_+) or (bin_018_contig180_20387_20641_-) or (bin_018_contig144_5599_7464_+) or (bin_018_contig180_20151_20285_-)

480. Beta-ketoglutaric-isocitric carboxylase
   D-threo-isocitrate + NAD+ => 2-oxoglutarate + CO2 + NADH  (cytosol)
   Genes: bin_018_contig144_3718_4572_+

481. isocitrate dehydrogenase (NADP+)
   D-threo-isocitrate + NADP+ <=> oxalosuccinate + NADPH + H+  (cytosol)

482. RXN-14256
   cobyrinate + L-glutamine + ATP + H2O => cob(II)yrinate c-monoamide + L-glutamate + ADP + phosphate + H+  (cytosol)

483. RXN-14257
   cob(II)yrinate c-monoamide + L-glutamine + ATP + H2O => cob(II)yrinate a,c-diamide + L-glutamate + ADP + phosphate + H+  (cytosol)

484. RXN-19339
   2 ATP + 2 cob(II)yrinate a,c-diamide + a [reduced flavoprotein] => 2 adenosyl-cob(III)yrinate a,c-diamide + 2 triphosphate + an [oxidized flavoprotein] + 2 H+  (cytosol)
   Genes: (bin_018_contig24_6655_7263_+) or (bin_018_contig14_1_507_+)

485. RXN-22710
   2 L-glutamine + 2 H2O => 2 L-glutamate + 2 ammonia + 2 H+  (cytosol)

486. 6.3.5.7-RXN
   L-glutamine + an L-glutamyl-[tRNAGln] + ATP + H2O => L-glutamate + an L-glutaminyl-[tRNAGln] + phosphate + ADP + H+  (cytosol)
   Genes: (bin_018_contig189_4421_4771_-) or (bin_018_contig96_2921_3289_-) or (bin_018_contig189_4768_5667_-) or (bin_018_contig189_5988_6767_-) or (bin_018_contig189_6936_7148_-) or (bin_018_contig189_7148_7435_-) or (bin_018_contig158_15279_15479_+) or (bin_018_contig158_13974_15188_+)

487. Asn-tRNAAsn:L-glutamine amido-ligase (ADP-forming)
   L-glutamine + an L-aspartyl-[tRNAAsn] + ATP + H2O => L-glutamate + an L-asparaginyl-[tRNAAsn] + phosphate + ADP + H+  (cytosol)
   Genes: (bin_018_contig189_4421_4771_-) or (bin_018_contig96_2921_3289_-) or (bin_018_contig189_4768_5667_-) or (bin_018_contig189_5988_6767_-) or (bin_018_contig189_6936_7148_-) or (bin_018_contig189_7148_7435_-) or (bin_018_contig158_15279_15479_+) or (bin_018_contig158_13974_15188_+)

488. L-asparaginyl-tRNAasn hydrolase
   an L-asparaginyl-[tRNAAsn] + H2O => L-asparagine + tRNAAsn + H+  (cytosol)
   Genes: bin_018_contig186_1923_2309_-

489. 2.7.11.13-RXN
   ATP + a [protein]-(L-serine/L-threonine) => ADP + a [protein] (L-serine/L-threonine) phosphate + H+  (cytosol)
   Genes: bin_018_contig13_3784_4494_+

490. RXN0-6372
   D-glucono-1,5-lactone [extracellular] + 2 e- [cytosol] + 2 H+ [extracellular] => D-glucopyranose [extracellular]

491. RXN-20717
   β-citryl-L-glutamate + H2O => L-glutamate + citrate  (cytosol)
   Genes: (bin_018_contig189_10650_10982_+) or (bin_018_contig77_4991_5839_-) or (bin_018_contig189_10065_10568_+)

492. S-Adenosyl-L-methionine:1-precorrin-6Y C5,15-methyltransferase
   2 S-adenosyl-L-methionine + precorrin-6B => precorrin-8x + 2 S-adenosyl-L-homocysteine + CO2 + H+  (cytosol)
   Genes: (bin_018_contig24_2451_3038_+) or (bin_018_contig24_1850_2134_+)

493. RXN-17632
   an N6-(1-hydroxy-2-oxopropyl)-[protein]-L-lysine + H2O => a [protein]-L-lysine + (R)-lactate  (cytosol)
   Genes: (bin_018_contig105_10583_10858_-) or (bin_018_contig105_10767_11111_-) or (bin_018_contig162_18457_18660_+)

494. RXN1YI0-16
   H+ [extracellular] + NADH [extracellular] + a plastoquinone [cytosol] => NAD+ [extracellular] + a plastoquinol [cytosol]
   Genes: bin_018_contig188_2986_3852_+

495. RXN-21238
   NAD+ [extracellular] + H+ [extracellular] + 2 e- [cytosol] => NADH [extracellular]

496. RXN-12648
   a plastoquinone [cytosol] + 2 e- [cytosol] + 2 H+ [extracellular] => a plastoquinol [cytosol]

497. RXN-8141
   a CDP-diacylglycerol + a phosphatidylglycerol <=> a cardiolipin + CMP + H+  (cytosol)
   Genes: bin_018_contig136_599_1204_-

498. Nickel-ABC transport
   Ni2+ [extracellular] + ATP [cytosol] + H2O [cytosol] => Ni2+ [cytosol] + ADP [cytosol] + phosphate [cytosol] + H+ [cytosol]
   Genes: bin_018_contig74_11416_12102_+

499. LTD4 dipeptidase
   leukotriene D4 + H2O => glycine + leukotriene E4  (cytosol)
   Genes: (bin_018_contig136_3547_4143_-) or (bin_018_contig136_4140_4553_-)

500. D-Gluconate:(acceptor) 2-oxidoreductase
   D-gluconate + FAD + H+ <=> 2-keto-D-gluconate + FADH2  (cytosol)
   Genes: (bin_018_contig187_5905_6291_+) or (bin_018_contig187_6545_8992_+)

501. ATP-dependent DNase
   ATP + a double stranded DNA + H2O => a double stranded DNA with 5'-terminal phosphate + ADP + phosphate  (cytosol)
   Genes: (bin_018_contig68_3091_3813_+) or (bin_018_contig68_486_3164_+)

502. alpha-acylamino-beta-lactam acylhydrolase
   a penicillin + H2O => 6-aminopenicillanate + a carboxylate  (cytosol)
   Genes: (bin_018_contig23_1890_2204_+) or (bin_018_contig23_429_659_+) or (bin_018_contig23_732_1586_+)

503. 23S rRNA (guanosine2251-2'-O)-methyltransferase
   S-adenosyl-L-methionine + guanosine2251 in 23S rRNA => 2-O-methylguanosine2251 in 23S rRNA + S-adenosyl-L-homocysteine + H+  (cytosol)
   Genes: bin_018_contig68_27911_28474_+

504. RXN-17099
   penicillin G + H2O => 6-aminopenicillanate + phenylacetate  (cytosol)
   Genes: (bin_018_contig23_1890_2204_+) or (bin_018_contig23_429_659_+) or (bin_018_contig23_732_1586_+)

505. RXN-16637
   an L-cysteinyl-[tRNACys] + H2O <=> L-cysteine + a tRNACys + H+  (cytosol)
   Genes: bin_018_contig186_1923_2309_-

506. phosphopantothenate-cysteine ligase
   (R)-4'-phosphopantothenate + L-cysteine + CTP => (R)-4'-phosphopantothenoyl-L-cysteine + diphosphate + CMP + H+  (cytosol)
   Genes: bin_018_contig49_1992_2468_-

507. N-[(R)-4'-Phosphopantothenoyl]-L-cysteine carboxy-lyase
   H+ + (R)-4'-phosphopantothenoyl-L-cysteine <=> 4'-phosphopantetheine + CO2  (cytosol)
   Genes: bin_018_contig49_1992_2468_-

508. ATP:pantetheine-4'-phosphate adenylyltransferase
   H+ + 4'-phosphopantetheine + ATP <=> 3'-dephospho-CoA + diphosphate  (cytosol)
   Genes: bin_018_contig155_819_1151_+

509. RXN-22915
   (R)-4'-phosphopantothenoyl-cytidylate + L-cysteine => (R)-4'-phosphopantothenoyl-L-cysteine + CMP + 2 H+  (cytosol)

510. N-substituted aminoacyl transfer RNA hydrolase
   H2O + an N-modified aminoacyl-[tRNA] => an uncharged tRNA + an N-modified amino acid + H+  (cytosol)
   Genes: bin_018_contig186_1923_2309_-

511. Acetyl-CoA hydrolase
   H2O + acetyl-CoA => H+ + acetate + CoA  (cytosol)
   Genes: (bin_018_contig135_3238_3525_-) or (bin_018_contig135_3676_3870_-)

512. RXN-8753
   purine + H2O + NAD+ => 8-hydroxypurine + NADH + H+  (cytosol)
   Genes: (bin_018_contig172_10738_12201_+) or (bin_018_contig122_3816_4169_-) or (bin_018_contig172_12194_14521_+) or (bin_018_contig122_3581_3775_-)